Cell wall biosynthesis in Prevotella nigrescens ATCC 33563
Subsystem of AGORA2 Prevotella nigrescens ATCC 33563, a genome-scale metabolic model of Prevotella nigrescens ATCC 33563, version 2.01. It holds 38 reactions and 18 genes.
Reactions are grouped by the subsystem they have in other AGORA2 strains.

reaction | equation | compartment | EC | gene rule | PMID
R07384 | CMP + 2 H+ + Plasmenylethanolamine <-> 1-Alkenyl-2-acylglycerol + CDP-ethanolamine(1-) | cytoplasm | - | g.28899.CDS.1763 | -
CDP-glycerol polyglycerophosphate glycerophosphotransferase | N-Acetyl-beta-D-mannosaminyl-1,4-N-acetyl-D- glucosaminyldiphosphoundecaprenol + 45 CDPglycerol <-> 45 CMP + 45 H+ + Prenol-45n teichoic acid | cytoplasm | - | unknown gene and g.28899.CDS.1741 | -
Ethanolamine ammonia-lyase | Ethanolamine -> Acetaldehyde + Ammonium | cytoplasm | 4.3.1.7 | g.28899.CDS.1819 | -
glucosamine-1-phosphate N-acetyltransferase | Acetyl-CoA + D-Glucosamine 1-phosphate -> N-Acetyl-D-glucosamine 1-phosphate + CoA + H+ | cytoplasm | 2.3.1.157 | - | -
phosphoglucosamine mutase | D-Glucosamine 1-phosphate <-> D-Glucosamine 6-phosphate | cytoplasm | 5.4.2.10 | 997352.4.516_3.peg | -
DTDP-4-Dehydrorhamnose 3, 5-Epimerase | dTDP-4-dehydro-6-deoxy-alpha-D-glucose(2-) -> dTDP-4-dehydro-6-deoxy-L-mannose(2-) | cytoplasm | 5.1.3.13 | g.28899.CDS.823 | -
myristoyl-lipoteichoic acid synthesis (n=24), linked, unsubstituted | 24 CDPglycerol + Diglucosyl-1,2 dimyristoylglycerol <-> 24 CMP + 24 H+ + Myristoyllipoteichoic acid (n=24), linked, unsubstituted | cytoplasm | 2.7.8.12 | g.28899.CDS.1741 | -
myristoyl-lipoteichoic acid synthesis (n=24), linked, N-acetylglucosamine substituted | Myristoyllipoteichoic acid (n=24), linked, unsubstituted + 24 UDP-N-acetyl-alpha-D-glucosamine(2-) <-> 24 H+ + Myristoyllipoteichoic acid (n=24), linked, N-acetyl-D-glucosamine + 24 UDP | cytoplasm | 2.7.8.- | g.28899.CDS.12 or g.28899.CDS.814 | -
palmitoyl-lipoteichoic acid synthesis (n=24), linked, unsubstituted | 24 CDPglycerol + Diglucosyl-1,2 dipalmitoylglycerol <-> 24 CMP + 24 H+ + Palmitoyllipoteichoic acid (n=24), linked, unsubstituted | cytoplasm | 2.7.8.12 | g.28899.CDS.1741 | -
palmitoyl-lipoteichoic acid synthesis (n=24), linked, N-acetylglucosamine substituted | Palmitoyllipoteichoic acid (n=24), linked, unsubstituted + 24 UDP-N-acetyl-alpha-D-glucosamine(2-) <-> 24 H+ + Palmitoyllipoteichoic acid (n=24), linked, N-acetyl-D-glucosamine + 24 UDP | cytoplasm | 2.7.8.- | g.28899.CDS.12 or g.28899.CDS.814 | -
stearoyl-lipoteichoic acid synthesis (n=24), linked, unsubstituted | 24 CDPglycerol + Diglucosyl-1,2 distearoylglycerol <-> 24 CMP + 24 H+ + Stearoyllipoteichoic acid (n=24), linked, unsubstituted | cytoplasm | 2.7.8.12 | g.28899.CDS.1741 | -
stearoyl-lipoteichoic acid synthesis (n=24), linked, N-acetylglucosamine substituted | Stearoyllipoteichoic acid (n=24), linked, unsubstituted + 24 UDP-N-acetyl-alpha-D-glucosamine(2-) <-> 24 H+ + Stearoyllipoteichoic acid (n=24), linked, N-acetyl-D-glucosamine + 24 UDP | cytoplasm | 2.7.8.- | g.28899.CDS.12 or g.28899.CDS.814 | -
anteisopentadecanoyl-lipoteichoic acid synthesis (n=24), linked, unsubstituted | 24 CDPglycerol + Diglucosyl-1,2 dianteisopentadecanoylglycerol <-> Anteisopentadecanoyllipoteichoic acid (n=24), linked, unsubstituted + 24 CMP + 24 H+ | cytoplasm | 2.7.8.12 | g.28899.CDS.1741 | -
anteisopentadecanoyl-lipoteichoic acid synthesis (n=24), linked, N-acetylglucosamine substituted | Anteisopentadecanoyllipoteichoic acid (n=24), linked, unsubstituted + 24 UDP-N-acetyl-alpha-D-glucosamine(2-) <-> Anteisopentadecanoyllipoteichoic acid (n=24), linked, N-acetyl-D-glucosamine + 24 H+ + 24 UDP | cytoplasm | 2.7.8.- | g.28899.CDS.12 or g.28899.CDS.814 | -
anteisoheptadecanoyl-lipoteichoic acid synthesis (n=24), linked, unsubstituted | 24 CDPglycerol + Diglucosyl-1,2 dianteisoheptadecanoylglycerol <-> Anteisoheptadecanoyllipoteichoic acid (n=24), linked, unsubstituted + 24 CMP + 24 H+ | cytoplasm | 2.7.8.12 | g.28899.CDS.1741 | -
anteisoheptadecanoyl-lipoteichoic acid synthesis (n=24), linked, N-acetylglucosamine substituted | Anteisoheptadecanoyllipoteichoic acid (n=24), linked, unsubstituted + 24 UDP-N-acetyl-alpha-D-glucosamine(2-) <-> Anteisoheptadecanoyllipoteichoic acid (n=24), linked, N-acetyl-D-glucosamine + 24 H+ + 24 UDP | cytoplasm | 2.7.8.- | g.28899.CDS.12 or g.28899.CDS.814 | -
isotetradecanoyl-lipoteichoic acid synthesis (n=24), linked, unsubstituted | 24 CDPglycerol + Diglucosyl-1,2 diisotetradecanoylglycerol <-> 24 CMP + 24 H+ + Isotetradecanoyllipoteichoic acid (n=24), linked, unsubstituted | cytoplasm | 2.7.8.12 | g.28899.CDS.1741 | -
isotetradecanoyl-lipoteichoic acid synthesis (n=24), linked, N-acetylglucosamine substituted | Isotetradecanoyllipoteichoic acid (n=24), linked, unsubstituted + 24 UDP-N-acetyl-alpha-D-glucosamine(2-) <-> 24 H+ + Isotetradecanoyllipoteichoic acid (n=24), linked, N-acetyl-D-glucosamine + 24 UDP | cytoplasm | 2.7.8.- | g.28899.CDS.814 or g.28899.CDS.12 | -
isopentadecanoyl-lipoteichoic acid synthesis (n=24), linked, unsubstituted | 24 CDPglycerol + Diglucosyl-1,2 diisopentadecanoylglycerol <-> 24 CMP + 24 H+ + Isopentadecanoyllipoteichoic acid (n=24), linked, unsubstituted | cytoplasm | 2.7.8.12 | g.28899.CDS.1741 | -
isopentadecanoyl-lipoteichoic acid synthesis (n=24), linked, N-acetylglucosamine substituted | Isopentadecanoyllipoteichoic acid (n=24), linked, unsubstituted + 24 UDP-N-acetyl-alpha-D-glucosamine(2-) <-> 24 H+ + Isopentadecanoyllipoteichoic acid (n=24), linked, N-acetyl-D-glucosamine + 24 UDP | cytoplasm | 2.7.8.- | g.28899.CDS.814 or g.28899.CDS.12 | -
isohexadecanoyl-lipoteichoic acid synthesis (n=24), linked, unsubstituted | 24 CDPglycerol + Diglucosyl-1,2 diisohexadecanoylglycerol <-> 24 CMP + 24 H+ + Isohexadecanoyllipoteichoic acid (n=24), linked, unsubstituted | cytoplasm | 2.7.8.12 | g.28899.CDS.1741 | -
isohexadecanoyl-lipoteichoic acid synthesis (n=24), linked, N-acetylglucosamine substituted | Isohexadecanoyllipoteichoic acid (n=24), linked, unsubstituted + 24 UDP-N-acetyl-alpha-D-glucosamine(2-) <-> 24 H+ + Isohexadecanoyllipoteichoic acid (n=24), linked, N-acetyl-D-glucosamine + 24 UDP | cytoplasm | 2.7.8.- | g.28899.CDS.814 or g.28899.CDS.12 | -
isoheptadecanoyl-lipoteichoic acid synthesis (n=24), linked, unsubstituted | 24 CDPglycerol + Diglucosyl-1,2 diisoheptadecanoylglycerol <-> 24 CMP + 24 H+ + Isoheptadecanoyllipoteichoic acid (n=24), linked, unsubstituted | cytoplasm | 2.7.8.12 | g.28899.CDS.1741 | -
isoheptadecanoyl-lipoteichoic acid synthesis (n=24), linked, N-acetylglucosamine substituted | Isoheptadecanoyllipoteichoic acid (n=24), linked, unsubstituted + 24 UDP-N-acetyl-alpha-D-glucosamine(2-) <-> 24 H+ + Isoheptadecanoyllipoteichoic acid (n=24), linked, N-acetyl-D-glucosamine + 24 UDP | cytoplasm | 2.7.8.- | g.28899.CDS.12 or g.28899.CDS.814 | -
UDP-N-acetylenolpyruvoylglucosamine reductase | H+ + NADPH + UDP-N-acetyl-3-O-(1-carboxyvinyl)-D-glucosamine -> NADP+ + UDP-N-acetylmuramate | cytoplasm | 1.1.1.158 | g.28899.CDS.2008 | -
UDP-N-acetylmuramoyl-L-alanine synthetase | L-alanine + ATP + UDP-N-acetylmuramate -> ADP + H+ + phosphate + UDP-N-acetylmuramoyl-L-alanine | cytoplasm | 6.3.2.8 | g.28899.CDS.1998 | -
UDP-N-acetylmuramoyl-L-alanyl-D-glutamate synthetase | ATP + D-Glutamate + UDP-N-acetylmuramoyl-L-alanine -> ADP + H+ + phosphate + UDP-N-acetylmuramoyl-L-alanyl-D-glutamate | cytoplasm | 6.3.2.9 | g.28899.CDS.1217 | -
UDP-N-acetylmuramoyl-L-alanyl-D-glutamyl-meso-2,6-diaminopimelate synthetase | meso-2,6-Diaminoheptanedioate + ATP + UDP-N-acetylmuramoyl-L-alanyl-D-glutamate -> ADP + H+ + phosphate + UDP-N-acetylmuramoyl-L-alanyl-D-gamma-glutamyl-meso-2,6-diaminopimelate | cytoplasm | 6.3.2.13 | g.28899.CDS.1727 | -
UDP-N-acetylmuramoyl-L-alanyl-D-glutamyl-meso-2,6-diaminopimeloyl-D-alanyl-D-alanine synthetase | D-Alanyl-D-alanine + ATP + UDP-N-acetylmuramoyl-L-alanyl-D-gamma-glutamyl-meso-2,6-diaminopimelate -> ADP + H+ + phosphate + UDP-N-acetylmuramoyl-L-alanyl-D-glutamyl-meso-2,6-diaminopimeloyl-D-alanyl-D-alanine | cytoplasm | 6.3.2.15 | g.28899.CDS.1942 or g.28899.CDS.582 | -
phospho-N-acetylmuramoyl-pentapeptide-transferase (meso-2,6-diaminopimelate) | Undecaprenyl phosphate + UDP-N-acetylmuramoyl-L-alanyl-D-glutamyl-meso-2,6-diaminopimeloyl-D-alanyl-D-alanine -> Undecaprenyl-diphospho-N-acetylmuramoyl-L-alanyl-D-glutamyl-meso-2,6-diaminopimeloyl-D-alanyl-D-alanine + UMP | cytoplasm | 2.7.8.13 | g.28899.CDS.1763 | -
UDP-N-acetylglucosamine-N-acetylmuramyl-(pentapeptide)pyrophosphoryl-undecaprenol N-acetylglucosamine transferase | UDP-N-acetyl-alpha-D-glucosamine(2-) + Undecaprenyl-diphospho-N-acetylmuramoyl-L-alanyl-D-glutamyl-meso-2,6-diaminopimeloyl-D-alanyl-D-alanine -> H+ + Undecaprenyl-diphospho-N-acetylmuramoyl-(N-acetylglucosamine)-L-ala-D-glu-meso-2,6-diaminopimeloyl-D-ala-D-ala + UDP | cytoplasm | 2.4.1.227 | g.28899.CDS.1645 | -
Peptidoglycan subunit synthesis | Peptidoglycan polymer (n-1 subunits) + H+ + Undecaprenyl-diphospho-N-acetylmuramoyl-(N-acetylglucosamine)-L-ala-D-glu-meso-2,6-diaminopimeloyl-D-ala-D-ala -> Peptidoglycan polymer (n subunits) + CO2 + Undecaprenyl diphosphate | cytoplasm | - | g.28899.CDS.949 | -
undecaprenyl-diphosphatase | H2O + Undecaprenyl diphosphate -> H+ + phosphate + Undecaprenyl phosphate | cytoplasm | 3.6.1.27 | g.28899.CDS.118 | -
UDP-N-acetylglucosamine:undecaprenylphosphate N-acetylglucosamine -1-phosphate transferase | UDP-N-acetyl-alpha-D-glucosamine(2-) + Undecaprenyl phosphate -> UMP + Undecaprenyl diphospho N-acetyl-glucosamine | cytoplasm | 2.7.8.33 | g.28899.CDS.814 or g.28899.CDS.12 | -
phospho-N-acetylmuramoyl-pentapeptide-transferase (gamma-glutamate) | UDP-N-acetylmuramoyl-L-alanyl-gamma-D-glutamyl-L-lysyl-D-alanyl-D-alanine + Undecaprenyl phosphate -> Undecaprenyl-diphospho-N-acetylmuramoyl-L-alanyl-gamma-D-glutamyl-L-lysyl-D-alanyl-D-alanine + UMP | cytoplasm | 2.7.8.13 | g.28899.CDS.1763 | -
UDP-N-acetylglucosamine-N-acetylmuramyl-(pentapeptide)pyrophosphoryl-undecaprenol N-acetylglucosamine transferase | Undecaprenyl-diphospho-N-acetylmuramoyl-L-alanyl-gamma-D-glutamyl-L-lysyl-D-alanyl-D-alanine + UDP-N-acetyl-alpha-D-glucosamine(2-) -> H+ + Undecaprenyl-diphospho-N-acetylmuramoyl-(N-acetylglucosamine)-L-alanyl-gamma-D-glutamyl-L-lysyl-D-alanyl-D-alanine + UDP | cytoplasm | 2.4.1.227 | g.28899.CDS.1645 | -
Undecaprenyl diphosphate synthase | Farnesyl diphosphate + 8 Isopentenyl diphosphate -> 8 Diphosphate + Undecaprenyl diphosphate | cytoplasm | 2.5.1.31 | g.28899.CDS.1595 | -
URFGTT | 2-Octaprenyl-6-methoxy-1,4-benzoquinone + S-Adenosyl-L-methionine -> 2-Octaprenyl-3-methyl-6-methoxy-1,4-benzoquinone + S-Adenosyl-L-homocysteine + H+ | cytoplasm | 2.1.1.- | 997352.4.354_13.peg | -